One subsystem of 85963.7 (emmamglass/Bacterial_Pathogens_GENRE_Database), a genome-scale metabolic model of Helicobacter pylori J99: 10 reactions and 7 genes.
The model file names no subsystems; reactions are grouped by the subsystem or pathway that their identifiers have in BiGG, VMH, KEGG or MetaCyc, so a group may be only a fragment of its pathway.
Gene identifiers with a prefix, such as hpj:jhp_0313, appear to be sequence matches in KEGG and can belong to other species.

1. 2,3-Dihydroxy-3-Methylbutanoate:Nadp+ Oxidoreductase (Isomerizing), EC 1.1.1.86
   NADPH + ALCTT + H+ ⇌ NADP + 2,3-Dihydroxy-isovalerate  (cytosol)
   Genes: hpj:jhp_0313

2. ATP:pantothenate 4'-phosphotransferase, EC 2.7.1.33, 2.7.1.34
   Pantetheine + ATP ⇌ Phosphopantetheine + ADP + H+  (cytosol)
   Genes: hpj:jhp_0796

3. Pantetheine-Phosphate Adenylyltransferase, EC 2.7.7.3
   ATP + Phosphopantetheine → Dephospho-CoA + PPi  (cytosol)
   Genes: hpj:jhp_1368

4. Dephospho-Coa Kinase, EC 2.7.1.24
   ATP + Dephospho-CoA → ADP + CoA + H+  (cytosol)
   Genes: hpj:jhp_0770

5. ATP:pantothenate 4'-phosphotransferase, EC 2.7.1.33
   PAN + ATP ⇌ 4-phosphopantothenate + ADP + H+  (cytosol)
   Genes: hpj:jhp_0796

6. (R)-4'-Phosphopantothenate:L-Cysteine Ligase, EC 6.3.2.5
   4-phosphopantothenate + CTP + L-Cysteine → PPi + CMP + 2 H+ + (R)-4'-Phosphopantothenoyl-L-cysteine  (cytosol)
   Genes: hpj:jhp_0779

7. ATP:pantothenate 4'-phosphotransferase, EC 2.7.1.33
   N-Pantothenoylcysteine + ATP ⇌ (R)-4'-Phosphopantothenoyl-L-cysteine + ADP + H+  (cytosol)
   Genes: hpj:jhp_0796

8. N-[(R)-4'-Phosphopantothenoyl]-L-cysteine carboxy-lyase, EC 4.1.1.36
   (R)-4'-Phosphopantothenoyl-L-cysteine + H+ → CO2 + Phosphopantetheine  (cytosol)
   Genes: hpj:jhp_0779

9. CoA:apo-[acyl-carrier-protein] pantetheinephosphotransferase, EC 2.7.8.-, 2.7.8.7
   apo-ACP + CoA ⇌ Adenosine 3-5-bisphosphate + ACP  (cytosol)
   Genes: hpj:jhp_0744

10. 3-CH3-2-OXOBUTANOATE-OH-CH3-XFER-RXN, EC 2.1.2.11
   H2O + 3-Methyl-2-oxobutanoate + 5-10-Methylenetetrahydrofolate ⇌ 2-Dehydropantoate + Tetrahydrofolate  (cytosol)
   Genes: hpj:jhp_0367

Subsystem: Pantothenate and CoA biosynthesis